EMBL GEMs Helicobacter apodemus MIT 03 7007: Amino Acid Metabolism
Organism: Helicobacter apodemus MIT 03 7007
5 reactions and 4 genes.
The model file names no subsystems; reactions are grouped by the subsystem or pathway that their identifiers have in BiGG, VMH, KEGG or MetaCyc, so a group may be only a fragment of its pathway.

1. Carboxyspermidine dehydrogenase (CSPMDDH), EC 1.5.1.43
   L-Aspartate 4-semialdehyde + H+ + Nicotinamide adenine dinucleotide phosphate - reduced + Putrescine → H2O + Nicotinamide adenine dinucleotide phosphate + Carboxyspermidine  (cytosol)
   Genes: WP_034553465.1

2. Carboxynorspermidine decarboxylase (CSPMDDC), EC 4.1.1.96
   H+ + Carboxyspermidine → CO2 + Spermidine  (cytosol)
   Genes: WP_034554221.1

3. Pyridoxal-5-phosphate synthase (PLPS)
   Glyceraldehyde 3-phosphate + L-Glutamine + Alpha-D-Ribose 5-phosphate → L-Glutamate + H+ + 3 H2O + Phosphate + Pyridoxal 5'-phosphate  (cytosol)

4. Ornithine transacetylase (ORNTAC), EC 2.3.1.35
   N2-Acetyl-L-ornithine + L-Glutamate ⇌ N-Acetyl-L-glutamate + Ornithine  (cytosol)
   Genes: WP_034555079.1

5. PUTA3, EC 1.2.1.88
   L-Glutamate 5-semialdehyde + H2O + Nicotinamide adenine dinucleotide → L-Glutamate + 2 H+ + Nicotinamide adenine dinucleotide - reduced  (cytosol)
   Genes: WP_084590211.1

Genes: WP_034554221.1, WP_034553465.1, WP_034555079.1, WP_084590211.1